Transport, extracellular in Clostridium butyricum DSM 10702 (part 2 of 2)
Subsystem of AGORA2 Clostridium butyricum DSM 10702, a genome-scale metabolic model of Clostridium butyricum DSM 10702, version 2.01. It holds 199 reactions and 212 genes.

90. Mercury (Hg+2) ABC transporter (HG2abc)
   ATP [cytosol] + H2O [cytosol] + Hg2+ [cytosol] => ADP [cytosol] + H+ [cytosol] + Hg2+ [extracellular space] + phosphate [cytosol]
   Genes: g.31994.CDS.4029 or g.31994.CDS.1689 or g.31994.CDS.573

91. Hypoxanthine transport irreversible (HYXNti)
   Hypoxanthine [extracellular space] => Hypoxanthine [cytosol]
   Genes: g.31994.CDS.1381 or g.31994.CDS.4081

92. L-isoleucine transport via ABC system (ILEabc)
   ATP [cytosol] + H2O [cytosol] + L-isoleucine [extracellular space] => ADP [cytosol] + H+ [cytosol] + L-isoleucine [cytosol] + phosphate [cytosol]
   Genes: 1316931.3.2227_24.peg or 1316931.3.2228_25.peg or 1316931.3.2229_26.peg or 1316931.3.2230_23.peg or 1316931.3.2231_22.peg

93. L-isoleucine reversible transport via proton symport (ILEt2r)
   H+ [extracellular space] + L-isoleucine [extracellular space] <=> H+ [cytosol] + L-isoleucine [cytosol]
   Genes: g.31994.CDS.3516 or g.31994.CDS.1891

94. Transport of L-Isoleucine  via Sodium Symport (ILEt4)
   L-isoleucine [extracellular space] + Sodium [extracellular space] => L-isoleucine [cytosol] + Sodium [cytosol]
   Genes: 1316931.3.3919_27.peg

95. Inosine Transport in via Proton Symport, Reversible (INSt2)
   H+ [extracellular space] + Inosine [extracellular space] <=> H+ [cytosol] + Inosine [cytosol]
   Genes: g.31994.CDS.2074 or g.31994.CDS.425

96. isethionate transport via ABC system (ISETACabc)
   ATP [cytosol] + H2O [cytosol] + Isethionic acid [extracellular space] => ADP [cytosol] + H+ [cytosol] + Isethionic acid [cytosol] + phosphate [cytosol]
   Genes: unknown genes and g.31994.CDS.1168

97. Lactulose transport via proton symport (LACTLt)
   H+ [extracellular space] + Lactulose [extracellular space] <=> H+ [cytosol] + Lactulose [cytosol]

98. lactose transport via ABC system (import) (LCTSabc)
   ATP [cytosol] + H2O [cytosol] + Lactose [extracellular space] => ADP [cytosol] + H+ [cytosol] + Lactose [cytosol] + phosphate [cytosol]

99. L-cysteate transport via ABC system (LCYSTabc)
   L-cysteate(1-) [extracellular space] + ATP [cytosol] + H2O [cytosol] => L-cysteate(1-) [cytosol] + ADP [cytosol] + H+ [cytosol] + phosphate [cytosol]
   Genes: unknown genes and g.31994.CDS.1168

100. L-leucine transport via ABC system (LEUabc)
   ATP [cytosol] + H2O [cytosol] + L-leucine [extracellular space] => ADP [cytosol] + H+ [cytosol] + L-leucine [cytosol] + phosphate [cytosol]
   Genes: 1316931.3.2227_24.peg or 1316931.3.2228_25.peg or 1316931.3.2229_26.peg or 1316931.3.2230_23.peg or 1316931.3.2231_22.peg

101. L-leucine reversible transport via proton symport (LEUt2r)
   H+ [extracellular space] + L-leucine [extracellular space] <=> H+ [cytosol] + L-leucine [cytosol]
   Genes: g.31994.CDS.3516 or g.31994.CDS.1891

102. Transport of L-Leucine via Sodium Symport (LEUt4)
   L-leucine [extracellular space] + Sodium [extracellular space] => L-leucine [cytosol] + Sodium [cytosol]
   Genes: 1316931.3.3919_27.peg

103. L-Lactate Reversible Transport via Proton Symport (L_LACt2r)
   H+ [extracellular space] + L-lactate [extracellular space] <=> H+ [cytosol] + L-lactate [cytosol]
   Genes: g.31994.CDS.1038

104. maltohexaose transport via ABC system (MALTHXabc)
   ATP [cytosol] + H2O [cytosol] + Maltohexaose [extracellular space] => ADP [cytosol] + H+ [cytosol] + Maltohexaose [cytosol] + phosphate [cytosol]
   Genes: (g.31994.CDS.1525 or g.31994.CDS.1002) or (g.31994.CDS.3977 or g.31994.CDS.1649) or (g.31994.CDS.3169 or g.31994.CDS.1532) or (g.31994.CDS.1453 or g.31994.CDS.3944 or g.31994.CDS.716)

105. Maltotriose transport via ABC system (MALTTRabc), EC 3.6.3
   ATP [cytosol] + H2O [cytosol] + maltotriose [extracellular space] => ADP [cytosol] + H+ [cytosol] + maltotriose [cytosol] + phosphate [cytosol]
   Genes: (g.31994.CDS.3169 or g.31994.CDS.1532) and (g.31994.CDS.3977 or g.31994.CDS.1649) and (g.31994.CDS.1525 or g.31994.CDS.1002) and (g.31994.CDS.1453 or g.31994.CDS.3944 or g.31994.CDS.716)

106. maltose transport via ABC system (MALTabc), EC 3.6.3.19
   ATP [cytosol] + H2O [cytosol] + Maltose [extracellular space] => ADP [cytosol] + H+ [cytosol] + Maltose [cytosol] + phosphate [cytosol]
   Genes: (g.31994.CDS.1525 or g.31994.CDS.1002) or ((g.31994.CDS.3169 or g.31994.CDS.1532) and (g.31994.CDS.3977 or g.31994.CDS.1649) and (g.31994.CDS.1453 or g.31994.CDS.3944 or g.31994.CDS.716)) or (g.31994.CDS.1525 or g.31994.CDS.1002) or (g.31994.CDS.2929 and (g.31994.CDS.3955 or g.31994.CDS.2994) and (g.31994.CDS.2828 or g.31994.CDS.3731 or g.31994.CDS.1094 or g.31994.CDS.645))

107. maltose transport via PEP:Pyr PTS (MALTpts)
   Maltose [extracellular space] + Phosphoenolpyruvate [cytosol] => Maltose 6-phosphate [cytosol] + Pyruvate [cytosol]
   Genes: g.31994.CDS.1242 and g.31994.CDS.63 and (g.31994.CDS.109 or g.31994.CDS.3864) and (g.31994.CDS.109 or g.31994.CDS.3864)

108. Mannose-6-phosphate transport via phosphate antiport (MAN6Pt6_2)
   D-Mannose 6-phosphate [extracellular space] + 2 phosphate [cytosol] => D-Mannose 6-phosphate [cytosol] + 2 phosphate [extracellular space]
   Genes: g.31994.CDS.3815

109. mannotriose transport via ABC transporter (MANTRabc)
   ATP [cytosol] + H2O [cytosol] + mannotriose (beta-1,4) [extracellular space] => ADP [cytosol] + H+ [cytosol] + mannotriose (beta-1,4) [cytosol] + phosphate [cytosol]

110. mannose transport via ABC transporter (MANabc)
   ATP [cytosol] + H2O [cytosol] + D-Mannose [extracellular space] => ADP [cytosol] + H+ [cytosol] + D-Mannose [cytosol] + phosphate [cytosol]

111. D-mannose transport via PEP:Pyr PTS (MANpts)
   D-Mannose [extracellular space] + Phosphoenolpyruvate [cytosol] => D-Mannose 6-phosphate [cytosol] + Pyruvate [cytosol]
   Genes: g.31994.CDS.1242 and g.31994.CDS.2635 and unknown gene and g.31994.CDS.63 and g.31994.CDS.2635

112. melibiose transport via ABC system (import) (MELIBabc)
   ATP [cytosol] + H2O [cytosol] + Melibiose [extracellular space] => ADP [cytosol] + H+ [cytosol] + Melibiose [cytosol] + phosphate [cytosol]

113. Melibiose transport in via symport, reversible (MELIBt2r)
   H+ [extracellular space] + Melibiose [extracellular space] <=> H+ [cytosol] + Melibiose [cytosol]
   Genes: g.31994.CDS.1164

114. Methanol Diffusion (MEOHt2)
   methanol [extracellular space] <=> methanol [cytosol]

115. L-methionyl-L-alanine transport via ABC system (METALAabc)
   ATP [cytosol] + H2O [cytosol] + L-methionyl-L-alanine [extracellular space] => ADP [cytosol] + H+ [cytosol] + L-methionyl-L-alanine [cytosol] + phosphate [cytosol]
   Genes: (g.31994.CDS.1471 or g.31994.CDS.3386 or g.31994.CDS.734 or g.31994.CDS.3115) or (g.31994.CDS.3835 or g.31994.CDS.614 or g.31994.CDS.1551 or g.31994.CDS.2763 or g.31994.CDS.3076 or g.31994.CDS.3366) or (g.31994.CDS.994 or g.31994.CDS.3748 or g.31994.CDS.1083) or (g.31994.CDS.3190 or g.31994.CDS.1351 or g.31994.CDS.873)

116. D-methionine transport via ABC system (METDabc)
   ATP [cytosol] + H2O [cytosol] + D-Methionine [extracellular space] => ADP [cytosol] + H+ [cytosol] + D-Methionine [cytosol] + phosphate [cytosol]
   Genes: (g.31994.CDS.342 or g.31994.CDS.2882) and (g.31994.CDS.2677 or g.31994.CDS.736) and unknown gene

117. L-methionine S-oxide transport via ABC system (METSOX1abc)
   ATP [cytosol] + H2O [cytosol] + L-Methionine Sulfoxide [extracellular space] => ADP [cytosol] + H+ [cytosol] + L-Methionine Sulfoxide [cytosol] + phosphate [cytosol]
   Genes: (g.31994.CDS.342 or g.31994.CDS.2882) and (g.31994.CDS.2677 or g.31994.CDS.736) and unknown gene

118. L-methionine R-oxide transport via ABC system (METSOX2abc)
   ATP [cytosol] + H2O [cytosol] + L-methionine-R-sulfoxide [extracellular space] => ADP [cytosol] + H+ [cytosol] + L-methionine-R-sulfoxide [cytosol] + phosphate [cytosol]
   Genes: (g.31994.CDS.342 or g.31994.CDS.2882) and (g.31994.CDS.2677 or g.31994.CDS.736) and unknown gene

119. L-methionine transport via ABC system (METabc)
   ATP [cytosol] + H2O [cytosol] + L-methionine [extracellular space] => ADP [cytosol] + H+ [cytosol] + L-methionine [cytosol] + phosphate [cytosol]
   Genes: 1316931.3.1292_23.peg or 1316931.3.2675_25.peg or 1316931.3.2676_23.peg or 1316931.3.2677_24.peg or 1316931.3.523_26.peg or 1316931.3.524_27.peg or 1316931.3.525_28.peg or 1316931.3.691_23.peg or 1316931.3.692_24.peg or 1316931.3.693_25.peg

120. Menaquinone Secretion/ Uptake (Menaquinone 8) (MK8t)
   Menaquinone 8 [cytosol] <=> Menaquinone 8 [extracellular space]

121. mannitol transport via PEP:Pyr PTS (MNLpts)
   D-Mannitol [extracellular space] + Phosphoenolpyruvate [cytosol] => D-Mannitol 1-phosphate [cytosol] + Pyruvate [cytosol]
   Genes: g.31994.CDS.1242 and unknown gene and g.31994.CDS.63 and unknown genes

122. manganese transport in via proton symport (MNt2)
   H+ [extracellular space] + Mn2+ [extracellular space] => H+ [cytosol] + Mn2+ [cytosol]

123. molybdate transport via ABC system (MOBDabc), EC 3.6.3.29
   ATP [cytosol] + H2O [cytosol] + Molybdate [extracellular space] => ADP [cytosol] + H+ [cytosol] + Molybdate [cytosol] + phosphate [cytosol]
   Genes: g.31994.CDS.3390

124. MOPS transport via ABC system (MOPSabc)
   ATP [cytosol] + H2O [cytosol] + 3-(n-Morpholino)Propanesulfonic Acid [extracellular space] => ADP [cytosol] + H+ [cytosol] + 3-(n-Morpholino)Propanesulfonic Acid [cytosol] + phosphate [cytosol]
   Genes: unknown genes and g.31994.CDS.1168

125. methanesulfonate transport via ABC system (periplasm) (MSO3abc)
   ATP [cytosol] + H2O [cytosol] + methanesulfonate [extracellular space] => ADP [cytosol] + H+ [cytosol] + methanesulfonate [cytosol] + phosphate [cytosol]
   Genes: unknown genes and g.31994.CDS.1168

126. Nitrogen transport, diffusion (N2t)
   Nitrogen [extracellular space] <=> Nitrogen [cytosol]

127. Nicotinic acid transport in via ABC transporter (NACabc)
   ATP [cytosol] + H2O [cytosol] + Nicotinate [extracellular space] => ADP [cytosol] + H+ [cytosol] + Nicotinate [cytosol] + phosphate [cytosol]
   Genes: 1316931.3.4113.peg

128. Sodium Proton Antiporter (H:Na Is 1:1) (NAt3_1)
   H+ [extracellular space] + Sodium [cytosol] <=> H+ [cytosol] + Sodium [extracellular space]
   Genes: (unknown gene and g.31994.CDS.3140) or g.31994.CDS.3140

129. Transport of Ammonium ion (NH4tb), EC 3.2.1.18
   Ammonium [extracellular space] <=> Ammonium [cytosol]

130. nitrite transport in via proton symport, reversible (NO2t2r)
   H+ [extracellular space] + Nitrite [extracellular space] <=> H+ [cytosol] + Nitrite [cytosol]
   Genes: g.31994.CDS.3930

131. nitrate transport via ABC system (NO3abc)
   ATP [cytosol] + H2O [cytosol] + Nitrate [extracellular space] => ADP [cytosol] + H+ [cytosol] + Nitrate [cytosol] + phosphate [cytosol]
   Genes: g.31994.CDS.1508

132. O2 Transport (Diffusion) (O2t)
   O2 [extracellular space] <=> O2 [cytosol]

133. Fatty Acid Transport via Diffusion (OCDCAtr)
   octadecanoate (n-C18:0) [extracellular space] <=> octadecanoate (n-C18:0) [cytosol]

134. Orotate Transporter (OROte)
   H+ [extracellular space] + Orotate [extracellular space] => H+ [cytosol] + Orotate [cytosol]

135. Lead (Pb+2) ABC transporter (PBt)
   ATP [cytosol] + H2O [cytosol] + Lead [cytosol] => ADP [cytosol] + H+ [cytosol] + Lead [extracellular space] + phosphate [cytosol]
   Genes: g.31994.CDS.4029 or g.31994.CDS.1689 or g.31994.CDS.573

136. p-cresol transport via proton symport (PCRESOLt2r)
   H+ [extracellular space] + p-Cresol [extracellular space] <=> H+ [cytosol] + p-Cresol [cytosol]

137. L-phenylalanine reversible transport via proton symport (PHEt2r)
   H+ [extracellular space] + L-phenylalanine [extracellular space] <=> H+ [cytosol] + L-phenylalanine [cytosol]

138. pimelate transport via diffusion, reversible (PIMEtr)
   Pimelate [extracellular space] <=> Pimelate [cytosol]

139. phosphate transport via ABC system (PIabc), EC 3.6.3.27
   ATP [cytosol] + H2O [cytosol] + phosphate [extracellular space] => ADP [cytosol] + H+ [cytosol] + 2 phosphate [cytosol]
   Genes: g.31994.CDS.1591 and g.31994.CDS.1566 and g.31994.CDS.1455 and g.31994.CDS.1886

140. PIt6b irreversible (PIt6bi)
   H+ [extracellular space] + phosphate [extracellular space] => H+ [cytosol] + phosphate [cytosol]
   Genes: g.31994.CDS.2510

141. PIt7ir
   3 Sodium [extracellular space] + phosphate [extracellular space] => 3 Sodium [cytosol] + phosphate [cytosol]
   Genes: g.31994.CDS.586 or g.31994.CDS.682 or g.31994.CDS.408 or g.31994.CDS.1031

142. Pantothenate transport via ECF transporter (PNTOabc)
   ATP [cytosol] + H2O [cytosol] + (R)-Pantothenate [extracellular space] => ADP [cytosol] + H+ [cytosol] + phosphate [cytosol] + (R)-Pantothenate [cytosol]
   Genes: 1316931.3.711.peg

143. Pantothenate sodium symporter (PNTOt4)
   Sodium [extracellular space] + (R)-Pantothenate [extracellular space] => Sodium [cytosol] + (R)-Pantothenate [cytosol]
   Genes: 1316931.3.2219.peg

144. Propanal transport in via proton symport (PPALt2r)
   H+ [extracellular space] + Propanal [extracellular space] <=> H+ [cytosol] + Propanal [cytosol]

145. Diphosphate exporter (PPIte)
   Diphosphate [cytosol] => Diphosphate [extracellular space]
   Genes: g.31994.CDS.2510

146. L-proline transport via ABC system (PROabc)
   ATP [cytosol] + H2O [cytosol] + L-proline [extracellular space] => ADP [cytosol] + H+ [cytosol] + phosphate [cytosol] + L-proline [cytosol]
   Genes: g.31994.CDS.2024

147. proline transporter (PROt4r)
   Sodium [extracellular space] + L-proline [extracellular space] <=> Sodium [cytosol] + L-proline [cytosol]
   Genes: g.31994.CDS.2110

148. Putrescine-ABC transport (PTRCabc), EC 3.6.3.31
   ATP [cytosol] + H2O [cytosol] + Putrescine [extracellular space] => ADP [cytosol] + H+ [cytosol] + phosphate [cytosol] + Putrescine [cytosol]
   Genes: unknown gene and (g.31994.CDS.1327 or g.31994.CDS.534) and unknown gene and (g.31994.CDS.881 or g.31994.CDS.1881) and (g.31994.CDS.756 or g.31994.CDS.1752) and unknown gene and (g.31994.CDS.1892 or g.31994.CDS.451 or g.31994.CDS.1300)

149. Pyridoxine transport via ECF transporter (PYDXNabc)
   ATP [cytosol] + H2O [cytosol] + Pyridoxine [extracellular space] => ADP [cytosol] + H+ [cytosol] + phosphate [cytosol] + Pyridoxine [cytosol]
   Genes: 1316931.3.3520_18.peg

150. raffinose transport via ABC system (import) (RAFFabc)
   ATP [cytosol] + H2O [cytosol] + Raffinose [extracellular space] => ADP [cytosol] + H+ [cytosol] + phosphate [cytosol] + Raffinose [cytosol]

151. riboflavin transport in via proton symport (RIBFLVt2)
   H+ [extracellular space] + Riboflavin [extracellular space] => H+ [cytosol] + Riboflavin [cytosol]
   Genes: g.31994.CDS.2192

152. Postulated Transport Reaction (r1106)
   Riboflavin [extracellular space] <=> Riboflavin [cytosol]
   Genes: 1316931.3.3189.peg

153. Riboflavin Transport (ATP Dependent) (RIBFLVt3)
   ATP [cytosol] + H2O [cytosol] + Riboflavin [extracellular space] => ADP [cytosol] + H+ [cytosol] + phosphate [cytosol] + Riboflavin [cytosol]
   Genes: 1316931.3.2828.peg

154. salicin transport via PEP:Pyr PTS (SALCpts)
   Phosphoenolpyruvate [cytosol] + Salicin [extracellular space] => Pyruvate [cytosol] + Salicin 6-phosphate [cytosol]
   Genes: g.31994.CDS.1242 and (g.31994.CDS.3285 or g.31994.CDS.3371 or g.31994.CDS.1739 or g.31994.CDS.3030) and g.31994.CDS.63 and (g.31994.CDS.3285 or g.31994.CDS.3371 or g.31994.CDS.1739 or g.31994.CDS.3030) and (g.31994.CDS.3285 or g.31994.CDS.3371 or g.31994.CDS.1739 or g.31994.CDS.3030)

155. D sorbitol transport via PEPPyr PTS (SBTpts)
   Phosphoenolpyruvate [cytosol] + D-glucitol [extracellular space] => Pyruvate [cytosol] + D-Sorbitol 6-phosphate [cytosol]
   Genes: g.31994.CDS.1242 and g.31994.CDS.63 and unknown genes

156. Siroheme transport via ABC system (SHEMEabc)
   ATP [cytosol] + H2O [cytosol] + Siroheme [extracellular space] => ADP [cytosol] + H+ [cytosol] + phosphate [cytosol] + Siroheme [cytosol]

157. spermidine transport via ABC system (SPMDabc), EC 3.6.3.31
   ATP [cytosol] + H2O [cytosol] + Spermidine [extracellular space] => ADP [cytosol] + H+ [cytosol] + phosphate [cytosol] + Spermidine [cytosol]
   Genes: unknown gene and (g.31994.CDS.1327 or g.31994.CDS.534) and unknown gene and (g.31994.CDS.881 or g.31994.CDS.1881) and (g.31994.CDS.756 or g.31994.CDS.1752) and unknown gene and (g.31994.CDS.1892 or g.31994.CDS.451 or g.31994.CDS.1300)

158. stachyose transport via ABC system (import) (STYSabc)
   ATP [cytosol] + H2O [cytosol] + Stachyose [extracellular space] => ADP [cytosol] + H+ [cytosol] + phosphate [cytosol] + Stachyose [cytosol]

159. succinate transport via proton symport (SUCCt2r)
   H+ [extracellular space] + Succinate [extracellular space] <=> H+ [cytosol] + Succinate [cytosol]

160. sucrose transport via PEP:Pyr PTS (SUCpts), EC 2.7.1.69
   Phosphoenolpyruvate [cytosol] + Sucrose [extracellular space] => Pyruvate [cytosol] + Sucrose 6-phosphate [cytosol]
   Genes: g.31994.CDS.1242 and g.31994.CDS.63 and g.31994.CDS.2007 and g.31994.CDS.2007

161. sulfoacetate transport via ABC system (SULFACabc)
   ATP [cytosol] + H2O [cytosol] + sulfoacetate [extracellular space] => ADP [cytosol] + H+ [cytosol] + phosphate [cytosol] + sulfoacetate [cytosol]
   Genes: unknown genes and g.31994.CDS.1168

162. taurine transport via ABC system (TAURabc), EC 3.6.3.36
   ATP [cytosol] + H2O [cytosol] + Taurine [extracellular space] => ADP [cytosol] + H+ [cytosol] + phosphate [cytosol] + Taurine [cytosol]
   Genes: g.31994.CDS.879 or g.31994.CDS.1508 or unknown genes and g.31994.CDS.1168)

163. Thymidine Transport in via Proton Symport Reversible (THMDt2r)
   H+ [extracellular space] + Thymidine [extracellular space] <=> H+ [cytosol] + Thymidine [cytosol]
   Genes: g.31994.CDS.2074 or g.31994.CDS.425

164. thiamine transport via ABC system (THMabc)
   ATP [cytosol] + H2O [cytosol] + Thiamin [extracellular space] => ADP [cytosol] + H+ [cytosol] + phosphate [cytosol] + Thiamin [cytosol]
   Genes: 1316931.3.1416_24.peg or 1316931.3.1417_25.peg or 1316931.3.2896_23.peg or 1316931.3.2897_24.peg or 1316931.3.2898_25.peg

165. Thiamine Transport in via Proton Antiport (THMt3)
   H+ [cytosol] + Thiamin [extracellular space] <=> H+ [extracellular space] + Thiamin [cytosol]
   Genes: g.31994.CDS.407

166. trehalose transport via PEP:Pyr PTS (TREpts), EC 2.7.1.69
   Phosphoenolpyruvate [cytosol] + Trehalose [extracellular space] => Pyruvate [cytosol] + alpha,alpha-Trehalose 6-phosphate [cytosol]
   Genes: g.31994.CDS.1242 and g.31994.CDS.370 and g.31994.CDS.63 and g.31994.CDS.370

167. L-tryptophan reversible transport via proton symport (TRPt2r)
   H+ [extracellular space] + L-tryptophan [extracellular space] <=> H+ [cytosol] + L-tryptophan [cytosol]
   Genes: 1316931.3.717_18.peg

168. thiosulfate transport via ABC system (TSULabc), EC 3.6.3.25
   ATP [cytosol] + H2O [cytosol] + thiosulfate(2-) [extracellular space] => ADP [cytosol] + H+ [cytosol] + phosphate [cytosol] + thiosulfate(2-) [cytosol]
   Genes: g.31994.CDS.1323 or g.31994.CDS.1147

169. uracil transport in via proton symport (URAt2)
   H+ [extracellular space] + uracil [extracellular space] => H+ [cytosol] + uracil [cytosol]
   Genes: (g.31994.CDS.2752 or g.31994.CDS.326) or g.31994.CDS.407

170. Urea Transport via Facilitate Diffusion (UREAt)
   Urea [extracellular space] <=> Urea [cytosol]

171. Uridine Transport in via Proton Symport Reversible (URIt2r)
   H+ [extracellular space] + Uridine [extracellular space] <=> H+ [cytosol] + Uridine [cytosol]
   Genes: g.31994.CDS.2074 or g.31994.CDS.425

172. L-valine transport via ABC system (VALabc)
   ATP [cytosol] + H2O [cytosol] + L-valine [extracellular space] => ADP [cytosol] + H+ [cytosol] + phosphate [cytosol] + L-valine [cytosol]
   Genes: 1316931.3.2227_24.peg or 1316931.3.2228_25.peg or 1316931.3.2229_26.peg or 1316931.3.2230_23.peg or 1316931.3.2231_22.peg

173. L-valine reversible transport via proton symport (VALt2r)
   H+ [extracellular space] + L-valine [extracellular space] <=> H+ [cytosol] + L-valine [cytosol]
   Genes: g.31994.CDS.3516 or g.31994.CDS.1891

174. L-Valine Transport in via Sodium Symport (VALt4)
   Sodium [extracellular space] + L-valine [extracellular space] => Sodium [cytosol] + L-valine [cytosol]
   Genes: 1316931.3.3919_27.peg

175. xanthine transport in via proton symport (XANt2)
   H+ [extracellular space] + Xanthine [extracellular space] => H+ [cytosol] + Xanthine [cytosol]
   Genes: 1316931.3.935.peg

176. D-xylose transport via ABC system (XYLabc)
   ATP [cytosol] + H2O [cytosol] + aldehydo-D-xylose [extracellular space] => ADP [cytosol] + H+ [cytosol] + phosphate [cytosol] + aldehydo-D-xylose [cytosol]

177. D-Xylose Reversible Transport (XYLt)
   aldehydo-D-xylose [extracellular space] <=> aldehydo-D-xylose [cytosol]
   Genes: g.31994.CDS.3867 or g.31994.CDS.3671

178. zinc transport via ABC system (ZNabc), EC 3.6.3.5
   ATP [cytosol] + H2O [cytosol] + Zinc [extracellular space] => ADP [cytosol] + H+ [cytosol] + phosphate [cytosol] + Zinc [cytosol]
   Genes: g.31994.CDS.885 and (g.31994.CDS.2321 or g.31994.CDS.611) and g.31994.CDS.293

179. Major Facilitator (Mfs) Tcdb:2.A.18.6.3 (r1144)
   L-glutamate [extracellular space] + Sodium [extracellular space] => L-glutamate [cytosol] + Sodium [cytosol]
   Genes: g.31994.CDS.595 or g.31994.CDS.2926 or g.31994.CDS.1132

180. Major Facilitator(MFS) TCDB:2.A.1.14.6 (r2137)
   Chloride [extracellular space] <=> Chloride [cytosol]
   Genes: g.31994.CDS.2057

181. 7-Aminoclonazepam transport, reversible, hypothetical reaction (t7ACZP)
   7-Aminoclonazepam [extracellular space] <=> 7-Aminoclonazepam [cytosol]

182. 7-Amino Nitrozepam transport, reversible, hypothetical reaction (tANZP)
   7-Amino Nitrozepam [extracellular space] <=> 7-Amino Nitrozepam [cytosol]

183. Chloramphenicol transport, reversible, hypothetical reaction (tCAP)
   Chloramphenicol [extracellular space] <=> Chloramphenicol [cytosol]

184. Clonazepam transport, reversible, hypothetical reaction (tCZP)
   Clonazepam [extracellular space] <=> Clonazepam [cytosol]

185. Nitrosochloramphenicol transport, reversible, hypothetical reaction (tNCAP)
   Nitrosochloramphenicol [extracellular space] <=> Nitrosochloramphenicol [cytosol]

186. Nitrazepam transport, reversible, hypothetical reaction (tNZP)
   Nitrazepam, Benzalin, Neozepam [extracellular space] <=> Nitrazepam, Benzalin, Neozepam [cytosol]

187. Copper transport via ABC system (Cuabc), EC 3.6.3.4
   ATP [cytosol] + Cu2+ [extracellular space] + H2O [cytosol] => ADP [cytosol] + Cu2+ [cytosol] + H+ [cytosol] + phosphate [cytosol]
   Genes: g.31994.CDS.4029 or g.31994.CDS.1689 or g.31994.CDS.573

188. Copper export via ATPase (Cut1), EC 3.6.3, 3.6.3.4
   ATP [cytosol] + Cu2+ [cytosol] + H2O [cytosol] => ADP [cytosol] + Cu2+ [extracellular space] + H+ [cytosol] + phosphate [cytosol]
   Genes: g.31994.CDS.4029 or g.31994.CDS.1689 or g.31994.CDS.573

189. Folate Transport by ABCa11 (FOLABCCte)
   ATP [cytosol] + Folate [cytosol] + H2O [cytosol] => ADP [cytosol] + Folate [extracellular space] + H+ [cytosol] + phosphate [cytosol]
   Genes: 1316931.3.210_27.peg or 1316931.3.211_27.peg or 1316931.3.212_26.peg

190. Folate transport via ECF transporter (FOLabc)
   ATP [cytosol] + Folate [extracellular space] + H2O [cytosol] => ADP [cytosol] + Folate [cytosol] + H+ [cytosol] + phosphate [cytosol]

191. H+/K+ Gastric/Non-Gastric P-ATPase And ABC ATPase (HKt), EC 3.6.3.10, 3.6.3.12
   ATP [cytosol] + H2O [cytosol] + potassium [extracellular space] => ADP [cytosol] + H+ [extracellular space] + potassium [cytosol] + phosphate [cytosol]
   Genes: g.31994.CDS.877 or g.31994.CDS.804 or g.31994.CDS.900

192. potassium transport via uniport reversible (facilitated diffusion) (Kt1r)
   potassium [extracellular space] <=> potassium [cytosol]

193. potassium proton antiporter irreversible (Kt3)
   H+ [extracellular space] + potassium [cytosol] => H+ [cytosol] + potassium [extracellular space]
   Genes: g.31994.CDS.176 or (g.31994.CDS.2021 or g.31994.CDS.3181 or g.31994.CDS.281) or (g.31994.CDS.2740 or g.31994.CDS.853) or (g.31994.CDS.3054 or g.31994.CDS.456)

194. magnesium transport via ABC system (MG2abc), EC 3.6.3.2
   ATP [cytosol] + H2O [cytosol] + magnesium [extracellular space] => ADP [cytosol] + H+ [cytosol] + magnesium [cytosol] + phosphate [cytosol]

195. magnesium transport in/out via permease (no H+) (MGt5)
   magnesium [cytosol] <=> magnesium [extracellular space]
   Genes: g.31994.CDS.2512 or (g.31994.CDS.257 or g.31994.CDS.3448)

196. D-ribose transport out via ABC system (RIBABCte)
   ATP [cytosol] + H2O [cytosol] + D-ribose [cytosol] => ADP [cytosol] + H+ [cytosol] + phosphate [cytosol] + D-ribose [extracellular space]
   Genes: g.31994.CDS.2475 and g.31994.CDS.2811 and g.31994.CDS.2881 and g.31994.CDS.2210

197. D-ribose transport via ABC system (RIBabc), EC 3.6.3.17
   ATP [cytosol] + H2O [cytosol] + D-ribose [extracellular space] => ADP [cytosol] + H+ [cytosol] + phosphate [cytosol] + D-ribose [cytosol]
   Genes: g.31994.CDS.2475 and g.31994.CDS.2811 and g.31994.CDS.2881 and g.31994.CDS.2210

198. sulfate transport in via proton symport (SO4t2)
   H+ [extracellular space] + sulfate [extracellular space] <=> H+ [cytosol] + sulfate [cytosol]
   Genes: g.31994.CDS.3072

199. Active Transport (r1162)
   ATP [cytosol] + H2O [cytosol] + sulfate [cytosol] => ADP [cytosol] + H+ [cytosol] + phosphate [cytosol] + sulfate [extracellular space]
   Genes: g.31994.CDS.1917 and g.31994.CDS.1147 and g.31994.CDS.1323 and g.31994.CDS.1802